Dias2019 - GSM model of S. pneumoniae R6 (bgoli/cbmpy-web-curator): Transporters pathway
Organism: an organism or community that the file does not name
75 reactions and 81 genes.

- H+ [extracellular] + Spermidine [cytoplasmic] ⇌ H+ [cytoplasmic] + Spermidine [extracellular]. 1.0Spermidine(CYTOP)+1.0H+(EXTR)<=>1.0Spermidine(EXTR)+1.0H+(CYTOP), encoded by pmrA [spr0875].
- L-Valine [extracellular] + H+ [extracellular] → L-Valine [cytoplasmic] + H+ [cytoplasmic]. 1.0L-Valine(EXTR)+1.0H+(EXTR)=>1.0L-Valine(CYTOP)+1.0H+(CYTOP), encoded by spr0551.
- Uracil [extracellular] + H+ [extracellular] → Uracil [cytoplasmic] + H+ [cytoplasmic]. 1.0Uracil(EXTR)+1.0H+(EXTR)=>1.0Uracil(CYTOP)+1.0H+(CYTOP), encoded by spr1165 or spr1663.
- H2O [cytoplasmic] + Raffinose [extracellular] + ATP [cytoplasmic] → Orthophosphate [cytoplasmic] + ADP [cytoplasmic] + Raffinose [cytoplasmic]. 1.0Raffinose(EXTR)+1.0ATP(CYTOP)+1.0H2O(CYTOP)=>1.0Raffinose(CYTOP)+1.0Orthophosphate(CYTOP)+1.0ADP(CYTOP), encoded by spr1526 or spr1710 or spr1920 or spr0081 or spr1533 or spr1618 or spr1532 or spr1619 or spr1711 or spr0082 or spr1919 or ABC-MSP [spr1525].
- L-Asparagine [extracellular] → L-Asparagine [cytoplasmic]. L-Asparagine(EXTR)=>L-Asparagine(CYTO), no gene assigned.
- Sulfate [cytoplasmic] ⇌ Sulfate [extracellular]. 1.0Sulfate(CYTOP)<=>1.0Sulfate(EXTR), encoded by spr0034.
- Ethanol [extracellular] ⇌ Ethanol [cytoplasmic]. Ethanol(EXTR)<=>Ethanol(CYTO), no gene assigned.
- L-Aspartate [extracellular] → L-Aspartate [cytoplasmic]. L-Aspartate(EXTR)=>L-Aspartate(CYTO), no gene assigned.
- H+ [extracellular] + L-Cysteine [cytoplasmic] ⇌ H+ [cytoplasmic] + L-Cysteine [extracellular]. 1.0L-Cysteine(CYTOP)+1.0H+(EXTR)<=>1.0L-Cysteine(EXTR)+1.0H+(CYTOP), encoded by pmrA [spr0875].
- Biotin [extracellular] → Biotin [cytoplasmic]. 1.0Biotin(EXTR)=>1.0Biotin(CYTOP), encoded by bioY [spr0691].
- H+ [extracellular] + Xanthine [extracellular] → H+ [cytoplasmic] + Xanthine [cytoplasmic]. 1.0Xanthine(EXTR)+1.0H+(EXTR)=>1.0Xanthine(CYTOP)+1.0H+(CYTOP), encoded by spr1663.
- Oxygen [extracellular] → Oxygen [cytoplasmic]. O2(EXTR)=>O2(CYTO), no gene assigned.
- L-Leucine [extracellular] + H+ [extracellular] → H+ [cytoplasmic] + L-Leucine [cytoplasmic]. 1.0L-Leucine(EXTR)+1.0H+(EXTR)=>1.0L-Leucine(CYTOP)+1.0H+(CYTOP), encoded by spr0551.
- L-Arginine [extracellular] → L-Arginine [cytoplasmic]. 1.0L-Arginine(EXTR)=>1.0L-Arginine(CYTOP), encoded by spr1959.
- L-Isoleucine [extracellular] + H+ [extracellular] → H+ [cytoplasmic] + L-Isoleucine [cytoplasmic]. 1.0L-Isoleucine(EXTR)+1.0H+(EXTR)=>1.0L-Isoleucine(CYTOP)+1.0H+(CYTOP), encoded by spr0551.
- H+ [extracellular] + FMN [extracellular] → H+ [cytoplasmic] + FMN [cytoplasmic]. 1.0FMN(EXTR)+1.0H+(EXTR)=>1.0FMN(CYTOP)+1.0H+(CYTOP), encoded by spr0433 or spr1112.
- H+ [cytoplasmic] + L-Threonine [extracellular] → L-Threonine [cytoplasmic] + H+ [extracellular]. 1.0L-Threonine(EXTR)+1.0H+(CYTOP)=>1.0L-Threonine(CYTOP)+1.0H+(EXTR), encoded by spr1576.
- Phosphoenolpyruvate [cytoplasmic] + Sucrose [extracellular] → Pyruvate [cytoplasmic] + Sucrose 6-phosphate [cytoplasmic]. 1.0Sucrose(EXTR)+1.0Phosphoenolpyruvate(CYTOP)=>1.0Sucrose6-phosphate(CYTOP)+1.0Pyruvate(CYTOP), encoded by PTS-EII [spr0505] or scrA [spr1566] or treP [spr1699].
- Hypoxanthine [extracellular] + H+ [extracellular] → H+ [cytoplasmic] + Hypoxanthine [cytoplasmic]. 1.0Hypoxanthine(EXTR)+1.0H+(EXTR)=>1.0Hypoxanthine(CYTOP)+1.0H+(CYTOP), encoded by spr0264.
- H2O [cytoplasmic] + ATP [cytoplasmic] + Adenosine [extracellular] → Adenosine [cytoplasmic] + Orthophosphate [cytoplasmic] + ADP [cytoplasmic]. 1.0ATP(CYTOP)+1.0H2O(CYTOP)+1.0Adenosine(EXTR)=>1.0Orthophosphate(CYTOP)+1.0ADP(CYTOP)+1.0Adenosine(CYTOP), encoded by spr0750 or ABC-MSP [spr0749] or spr0661 or spr0660.
- H2O [cytoplasmic] + ATP [cytoplasmic] + Stachyose [extracellular] → Stachyose [cytoplasmic] + Orthophosphate [cytoplasmic] + ADP [cytoplasmic]. 1.0Stachyose(EXTR)+1.0ATP(CYTOP)+1.0H2O(CYTOP)=>1.0Stachyose(CYTOP)+1.0Orthophosphate(CYTOP)+1.0ADP(CYTOP), encoded by spr0082 or spr1710 or spr1526 or spr0081 or spr1532 or spr1919 or ABC-MSP [spr1525] or spr1619 or spr1618 or spr1920 or spr1711 or spr1533.
- alpha-D-Glucose [extracellular] + Phosphoenolpyruvate [cytoplasmic] → Pyruvate [cytoplasmic] + alpha-D-Glucose 6-phosphate [cytoplasmic]. 1.0Phosphoenolpyruvate(CYTOP)+1.0alpha-D-Glucose(EXTR)=>1.0alpha-D-Glucose6-phosphate(CYTOP)+1.0Pyruvate(CYTOP), encoded by PTS-EIIC [spr0061] or manN [spr0259] or PTS-EII [spr1968] or PTS-EII [spr0295] or PTS-EII [spr1967] or PTS-EIID [spr0062] or PTS-EII [spr0294] or manM [spr0260].
- H2O [cytoplasmic] + ATP [cytoplasmic] + Inosine [extracellular] → Orthophosphate [cytoplasmic] + ADP [cytoplasmic] + Inosine [cytoplasmic]. 1.0ATP(CYTOP)+1.0H2O(CYTOP)+1.0Inosine(EXTR)=>1.0Orthophosphate(CYTOP)+1.0ADP(CYTOP)+1.0Inosine(CYTOP), encoded by ABC-MSP [spr0749] or spr0661 or spr0750 or spr0660.
- Riboflavin [extracellular] + H+ [extracellular] → H+ [cytoplasmic] + Riboflavin [cytoplasmic]. 1.0Riboflavin(EXTR)+1.0H+(EXTR)=>1.0Riboflavin(CYTOP)+1.0H+(CYTOP), encoded by spr0433 or spr1112.
- H2O [cytoplasmic] + Xanthosine [extracellular] + ATP [cytoplasmic] → Xanthosine [cytoplasmic] + Orthophosphate [cytoplasmic] + ADP [cytoplasmic]. 1.0ATP(CYTOP)+1.0H2O(CYTOP)+1.0Xanthosine(EXTR)=>1.0Orthophosphate(CYTOP)+1.0ADP(CYTOP)+1.0Xanthosine(CYTOP), encoded by spr0750 or spr0660 or ABC-MSP [spr0749] or spr0661.
- Mannitol [extracellular] + Phosphoenolpyruvate [cytoplasmic] → Pyruvate [cytoplasmic] + D-Mannitol 1-phosphate [cytoplasmic]. 1.0Mannitol(EXTR)+1.0Phosphoenolpyruvate(CYTOP)=>1.0D-Mannitol1-phosphate(CYTOP)+1.0Pyruvate(CYTOP), encoded by mtlA [spr0356].
- L-Alanine [extracellular] → L-Alanine [cytoplasmic]. 1.0L-Alanine(EXTR)=>1.0L-Alanine(CYTOP), encoded by dltB [spr1981].
- H2O [cytoplasmic] + Choline [extracellular] + ATP [cytoplasmic] → Choline [cytoplasmic] + Orthophosphate [cytoplasmic] + ADP [cytoplasmic]. 1.0Choline(EXTR)+1.0ATP(CYTOP)+1.0H2O(CYTOP)=>1.0Choline(CYTOP)+1.0Orthophosphate(CYTOP)+1.0ADP(CYTOP), encoded by spr0150 or spr1677 or spr0624 or ABC-N_P [spr1290] or spr2004.
- H2O [cytoplasmic] + L-Tryptophan [extracellular] + ATP [cytoplasmic] → L-Tryptophan [cytoplasmic] + Orthophosphate [cytoplasmic] + ADP [cytoplasmic]. 1.0ATP(CYTOP)+1.0H2O(CYTOP)+1.0L-Tryptophan(EXTR)=>1.0Orthophosphate(CYTOP)+1.0ADP(CYTOP)+1.0L-Tryptophan(CYTOP), encoded by spr0975 or ABC-MSP [spr0976].
- Glycerol [extracellular] ⇌ Glycerol [cytoplasmic]. 1.0Glycerol(EXTR)<=>1.0Glycerol(CYTOP), encoded by spr1344 or spr1597.
- Fe2+ [cytoplasmic] ⇌ Fe2+ [extracellular]. 1.0Fe2+(CYTOP)<=>1.0Fe2+(EXTR), encoded by spr0814.
- Pyridoxal [cytoplasmic] + H+ [extracellular] ⇌ H+ [cytoplasmic] + Pyridoxal [extracellular]. 1.0Pyridoxal(CYTOP)+1.0H+(EXTR)<=>1.0Pyridoxal(EXTR)+1.0H+(CYTOP), encoded by pmrA [spr0875].
- H2O [cytoplasmic] + ATP [cytoplasmic] + L-Arginine [extracellular] → L-Arginine [cytoplasmic] + Orthophosphate [cytoplasmic] + ADP [cytoplasmic]. 1.0L-Arginine(EXTR)+1.0ATP(CYTOP)+1.0H2O(CYTOP)=>1.0L-Arginine(CYTOP)+1.0Orthophosphate(CYTOP)+1.0ADP(CYTOP), encoded by spr0623 or spr0150 or spr1355 or glnP [spr1120] or spr0727 or spr0624 or spr0532 or spr0409 or spr1315 or spr0533.
- H+ [extracellular] + L-Serine [cytoplasmic] ⇌ H+ [cytoplasmic] + L-Serine [extracellular]. 1.0L-Serine(CYTOP)+1.0H+(EXTR)<=>1.0L-Serine(EXTR)+1.0H+(CYTOP), encoded by spr1576.
- Guanosine [extracellular] + H+ [extracellular] → H+ [cytoplasmic] + Guanosine [cytoplasmic]. 1.0Guanosine(EXTR)+1.0H+(EXTR)=>1.0Guanosine(CYTOP)+1.0H+(CYTOP), encoded by spr0264.
- H2O [cytoplasmic] + L-Cystathionine [extracellular] + ATP [cytoplasmic] → L-Cystathionine [cytoplasmic] + Orthophosphate [cytoplasmic] + ADP [cytoplasmic]. 1.0L-Cystathionine(EXTR)+1.0ATP(CYTOP)+1.0H2O(CYTOP)=>1.0L-Cystathionine(CYTOP)+1.0Orthophosphate(CYTOP)+1.0ADP(CYTOP), encoded by spr0623 or spr1315 or spr0624 or spr0532 or spr0727 or spr0409 or spr1355 or spr0533.
- H2O [cytoplasmic] + ATP [cytoplasmic] + L-Glutamate [extracellular] → Orthophosphate [cytoplasmic] + ADP [cytoplasmic] + L-Glutamate [cytoplasmic]. 1.0ATP(CYTOP)+1.0H2O(CYTOP)+1.0L-Glutamate(EXTR)=>1.0Orthophosphate(CYTOP)+1.0ADP(CYTOP)+1.0L-Glutamate(CYTOP), encoded by spr0533.
- H2O [cytoplasmic] + ATP [cytoplasmic] + Biotin [extracellular] → Orthophosphate [cytoplasmic] + ADP [cytoplasmic] + Biotin [cytoplasmic]. 1.0ATP(CYTOP)+1.0H2O(CYTOP)+1.0Biotin(EXTR)=>1.0Orthophosphate(CYTOP)+1.0ADP(CYTOP)+1.0Biotin(CYTOP), encoded by bioY [spr0691] or spr2024 or spr1887 or spr0431.
- H2O [cytoplasmic] + ATP [cytoplasmic] + L-Methionine [extracellular] → Orthophosphate [cytoplasmic] + ADP [cytoplasmic] + L-Methionine [cytoplasmic]. 1.0L-Methionine(EXTR)+1.0ATP(CYTOP)+1.0H2O(CYTOP)=>1.0L-Methionine(CYTOP)+1.0Orthophosphate(CYTOP)+1.0ADP(CYTOP), encoded by spr0150 or spr0431 or spr1897 or spr2024 or spr2004 or spr1244 or spr0429.
- Formate [extracellular] ⇌ Formate [cytoplasmic]. 1.0Formate(EXTR)<=>1.0Formate(CYTOP), encoded by spr1097.
- H2O [cytoplasmic] + ATP [cytoplasmic] + Putrescine [extracellular] → Orthophosphate [cytoplasmic] + Putrescine [cytoplasmic] + ADP [cytoplasmic]. 1.0ATP(CYTOP)+1.0H2O(CYTOP)+1.0Putrescine(EXTR)=>1.0Orthophosphate(CYTOP)+1.0ADP(CYTOP)+1.0Putrescine(CYTOP), encoded by spr1243.
- Phosphoenolpyruvate [cytoplasmic] + Lactose [extracellular] → Pyruvate [cytoplasmic] + Lactose 6-phosphate [cytoplasmic]. 1.0Phosphoenolpyruvate(CYTOP)+1.0Lactose(EXTR)=>1.0Lactose6-phosphate(CYTOP)+1.0Pyruvate(CYTOP), encoded by lacE [spr1070] or PTS-EII [spr0425] or celD [spr0282] or PTS-EIIC [spr0231] or ptcC [spr1834] or PTS-EII [spr0421].
- H2O [cytoplasmic] + L-Histidine [extracellular] + ATP [cytoplasmic] → L-Histidine [cytoplasmic] + Orthophosphate [cytoplasmic] + ADP [cytoplasmic]. 1.0L-Histidine(EXTR)+1.0ATP(CYTOP)+1.0H2O(CYTOP)=>1.0L-Histidine(CYTOP)+1.0Orthophosphate(CYTOP)+1.0ADP(CYTOP), encoded by glnP [spr1120].
- D-Mannose [extracellular] + Phosphoenolpyruvate [cytoplasmic] → D-Mannose 6-phosphate [cytoplasmic] + Pyruvate [cytoplasmic]. 1.0Phosphoenolpyruvate(CYTOP)+1.0D-Mannose(EXTR)=>1.0D-Mannose6-phosphate(CYTOP)+1.0Pyruvate(CYTOP), encoded by manN [spr0259] or fruA [spr0780] or PTS-EII [spr0295] or PTS-EII [spr0294] or manM [spr0260] or PTS-EII [spr1968] or PTS-EII [spr1967] or PTS-EIID [spr0062] or PTS-EIIC [spr0061].
- Hydrogen peroxide [cytoplasmic] ⇌ Hydrogen peroxide [extracellular]. Hydrogenperoxide(CYTO)<=>Hydrogenperoxide(EXTR), no gene assigned.
- Glycolaldehyde [cytoplasmic] → Glycolaldehyde [extracellular]. Glycolaldehyde(CYTO)=>Glycolaldehyde(EXTR), no gene assigned.
- Succinate [extracellular] ⇌ Succinate [cytoplasmic]. 1.0Succinate(EXTR)<=>1.0Succinate(CYTOP), encoded by spr1959.
- Thiamine [extracellular] ⇌ Thiamine [cytoplasmic]. 1.0Thiamine(EXTR)<=>1.0Thiamine(CYTOP), encoded by spr1112.
- CO2 [extracellular] ⇌ CO2 [cytoplasmic]. CO2(EXTR)<=>CO2(CYTO), no gene assigned.
- Folate [extracellular] → Folate [cytoplasmic]. Folate(EXTR)=>Folate(CYTO), no gene assigned.
- Fumarate [extracellular] ⇌ Fumarate [cytoplasmic]. 1.0Fumarate(EXTR)<=>1.0Fumarate(CYTOP), encoded by spr1959.
- Guanine [extracellular] → Guanine [cytoplasmic]. Guanine(EXTR)=>Guanine(CYTO), no gene assigned.
- Adenine [extracellular] → Adenine [cytoplasmic]. Adenine(EXTR)=>Adenine(CYTO), no gene assigned.
- L-Proline [extracellular] → L-Proline [cytoplasmic]. 1.0L-Proline(EXTR)=>1.0L-Proline(CYTOP), encoded by spr1597.
- NH3 [extracellular] ⇌ NH3 [cytoplasmic]. NH3(EXTR)<=>NH3(CYTO), no gene assigned.
- H2O [cytoplasmic] ⇌ H2O [extracellular]. 1.0H2O(CYTOP)<=>1.0H2O(EXTR), encoded by spr1604 or spr0770 or glpF [spr1988] or spr1242 or spr1344 or spr0877 or spr0586 or spr0128 or spr0255 or spr0983 or spr1735 or spr0296 or spr1501.
- H2O [cytoplasmic] + L-Lysine [extracellular] + ATP [cytoplasmic] → L-Lysine [cytoplasmic] + Orthophosphate [cytoplasmic] + ADP [cytoplasmic]. 1.0L-Lysine(EXTR)+1.0ATP(CYTOP)+1.0H2O(CYTOP)=>1.0L-Lysine(CYTOP)+1.0Orthophosphate(CYTOP)+1.0ADP(CYTOP), encoded by spr0623 or spr0532 or glnP [spr1120] or spr0727 or spr1355 or spr0533 or spr0409.
- ATP [cytoplasmic] + D-Galactose [extracellular] → alpha-D-Galactose 1-phosphate [cytoplasmic] + ADP [cytoplasmic]. 1.0ATP(CYTOP)+1.0H2O(CYTOP)+1.0D-Galactose(EXTR)=>1.0Orthophosphate(CYTOP)+1.0ADP(CYTOP)+1.0D-Galactose(CYTOP), no gene assigned.
- Phosphoenolpyruvate [cytoplasmic] + N-Acetyl-D-glucosamine [extracellular] → Pyruvate [cytoplasmic] + N-Acetyl-D-glucosamine 6-phosphate [cytoplasmic]. 1.0N-Acetyl-D-glucosamine(EXTR)+1.0Phosphoenolpyruvate(CYTOP)=>1.0N-Acetyl-D-glucosamine6-phosphate(CYTOP)+1.0Pyruvate(CYTOP), encoded by ptsG [spr0668] or PTS-EII [spr1967] or PTS-EII [spr0294] or PTS-EII [spr1968] or manM [spr0260] or PTS-EII [spr0505] or PTS-EIID [spr0062] or scrA [spr1566] or treP [spr1699] or PTS-EII [spr0295] or manN [spr0259] or PTS-EII [spr1528] or PTS-EIIC [spr0061].
- H2O [cytoplasmic] + ATP [cytoplasmic] + Guanosine [extracellular] → Orthophosphate [cytoplasmic] + ADP [cytoplasmic] + Guanosine [cytoplasmic]. 1.0ATP(CYTOP)+1.0H2O(CYTOP)+1.0Guanosine(EXTR)=>1.0Orthophosphate(CYTOP)+1.0ADP(CYTOP)+1.0Guanosine(CYTOP), encoded by ABC-MSP [spr0749] or spr0661 or spr0750 or spr0660.
- H+ [extracellular] + Nicotinamide [extracellular] ⇌ H+ [cytoplasmic] + Nicotinamide [cytoplasmic]. 1.0Nicotinamide(EXTR)+1.0H+(EXTR)<=>1.0Nicotinamide(CYTOP)+1.0H+(CYTOP), encoded by pmrA [spr0875] or spr0090.
- H2O [cytoplasmic] + ATP [cytoplasmic] + L-Glutamine [extracellular] → L-Glutamine [cytoplasmic] + Orthophosphate [cytoplasmic] + ADP [cytoplasmic]. 1.0L-Glutamine(EXTR)+1.0ATP(CYTOP)+1.0H2O(CYTOP)=>1.0L-Glutamine(CYTOP)+1.0Orthophosphate(CYTOP)+1.0ADP(CYTOP), no gene assigned.
- H+ [extracellular] + Spermine [cytoplasmic] → H+ [cytoplasmic] + Spermine [extracellular]. 1.0Spermine(CYTOP)+1.0H+(EXTR)<=>1.0Spermine(EXTR)+1.0H+(CYTOP), encoded by pmrA [spr0875]. Closed in the default model.
- Phosphoenolpyruvate [cytoplasmic] + D-Galactose [extracellular] → Pyruvate [cytoplasmic] + D-Galactose 6-phosphate [cytoplasmic]. 1.0D-Galactose(EXTR)+1.0Phosphoenolpyruvate(CYTOP)=>1.0D-Galactose6-phosphate(CYTOP)+1.0Pyruvate(CYTOP), encoded by PTS-EIID [spr0062] or PTS-EII [spr0294] or PTS-EIIC [spr0061] or PTS-EII [spr1968] or PTS-EII [spr1967] or manM [spr0260] or PTS-EII [spr0295] or manN [spr0259].
- H+ [extracellular] ⇌ H+ [cytoplasmic]. H+(EXTR)<=>H+(CYTO), no gene assigned.
- Acetate [extracellular] ⇌ Acetate [cytoplasmic]. Acetate(EXTR)<=>Acetate(CYTO), no gene assigned.
- (S)-Lactate [extracellular] ⇌ (S)-Lactate [cytoplasmic]. Lactate(EXTR)<=>Lactate(CYTO), no gene assigned.
- Pantothenate [extracellular] → Pantothenate [cytoplasmic]. Pantothenate(EXTR)=>Pantothenate(CYTO), no gene assigned.
- Nicotinate [extracellular] → Nicotinate [cytoplasmic]. Nicotinate(EXTR)=>Nicotinate(CYTO), no gene assigned.
- Pyruvate [extracellular] → Pyruvate [cytoplasmic]. Pyruvate(EXTR)=>Pyruvate(CYTOP), no gene assigned.
- L-Tyrosine [extracellular] → L-Tyrosine [cytoplasmic]. L-Tyrosine(EXTR)=>L-Tyrosine(CYTO), no gene assigned.
- L-Phenylalanine [extracellular] → L-Phenylalanine [cytoplasmic]. 1.0L-Phenylalanine(EXTR)=>1.0L-Phenylalanine(CYTOP), encoded by dltB [spr1981].
- Glycine [extracellular] + Sodium cation [extracellular] → Sodium cation [cytoplasmic] + Glycine [cytoplasmic]. 1.0Sodiumcation(EXTR)+1.0Glycine(EXTR)=>1.0Sodiumcation(CYTOP)+1.0Glycine(CYTOP), encoded by spr0369.
- Sodium cation [cytoplasmic] + H+ [extracellular] ⇌ H+ [cytoplasmic] + Sodium cation [extracellular]. 1.0Sodiumcation(CYTOP)+1.0H+(EXTR)<=>1.0Sodiumcation(EXTR)+1.0H+(CYTOP), encoded by spr0573.
- Orthophosphate [extracellular] + 3 Sodium cation [extracellular] ⇌ 3 Sodium cation [cytoplasmic] + Orthophosphate [cytoplasmic]. 3.0Sodiumcation(EXTR)+1.0Orthophosphate(EXTR)<=>3.0Sodiumcation(CYTOP)+1.0Orthophosphate(CYTOP), encoded by spr0439.